RBA model of The Consensus Genome-Scale Metabolic Model of Yeast (SchubertP/DeleteriousGenes): Propanoate metabolism
Organism: Saccharomyces cerevisiae S288C
4 reactions and 3 genes.

1. 2-methylcitrate synthase, EC 2.3.3.1
   H2O [mitochondrion] + oxaloacetate [mitochondrion] + propionyl-CoA [mitochondrion] → 2-methylcitrate [mitochondrion] + coenzyme A [mitochondrion] + H+ [mitochondrion] + fwd efficiency MCITSm_enzyme [cytoplasm]
   Genes: CIT3
   Evidence: PMID 16332871

2. aconitase, EC 4.2.1.79
   2-methylcitrate [mitochondrion] + rev efficiency ACONT3m_enzyme [cytoplasm] ⇌ (2S,3R)-3-hydroxybutane-1,2,3-tricarboxylic acid [mitochondrion] + fwd efficiency ACONT3m_enzyme [cytoplasm]
   Genes: PDH1
   Evidence: PMID 16332871

3. methylisocitrate lyase, EC 4.1.3.30
   (2S,3R)-3-hydroxybutane-1,2,3-tricarboxylic acid [mitochondrion] → pyruvate [mitochondrion] + succinate [mitochondrion] + fwd efficiency MCITL2m_enzyme [cytoplasm]
   Genes: ICL2
   Evidence: PMID 16332871

4. methylglyoxal synthase, EC 4.2.3.3
   dihydroxyacetone phosphate → methylglyoxal + phosphate  (cytoplasm)

Genes: PDH1, ICL2, CIT3